Taurine and hypotaurine metabolism in Sulfurospirillum barnesii (strain ATCC 700032 / DSM 10660 / SES-3)
Subsystem of Path2Models BMID000000142378, a genome-scale metabolic model of Sulfurospirillum barnesii (strain ATCC 700032 / DSM 10660 / SES-3). It holds 3 reactions and 8 genes.
The model assigns no subsystems; reactions are grouped by the KEGG pathway of their KEGG reaction, so a group may be only a fragment of its pathway. Arrows are two-way because the pipeline did not curate directions.

1. acetyl-CoA:phosphate acetyltransferase (MNXR4502_i), EC 2.3.1.8
   CoA + acetyl phosphate(2-) <-> acetyl-CoA(4-) + phosphate  (intracellular)
   Genes: Sulba_1219

2. ATP:acetate phosphotransferase (MNXR390_i), EC 2.7.2.1, 2.7.2.15
   acetyl phosphate(2-) + ADP <-> acetate + ATP  (intracellular)
   Genes: Sulba_1220

3. L-glutamate:NAD+ oxidoreductase (deaminating) (MNXR32818_i), EC 1.4.1.2, 1.4.1.3, 1.4.1.4
   H2O + NAD(+) + L-glutamate <-> H(+) + NADH(2-) + NH4(+) + 2-oxoglutarate  (intracellular)
   Genes: Sulba_2425 or Sulba_0585 or Sulba_0586 or Sulba_1055 or Sulba_1312 or Sulba_1313